# Phenylalanine metabolism - Bifidobacterium breve JCM 7017
KEGG pathway bbrj00360
Organism: Bifidobacterium breve JCM 7017 (Prokaryotes > Bacteria > Actinomycetota > Bifidobacterium)
The steps and any description are KEGG's general ones. This genome's genes are matched to them by orthology.
Class: Metabolism > Amino acid metabolism

[Reactions]
Phenylpyruvate <=> L-Phenylalanine. L-Phenylalanine + 2-Oxoglutarate <=> Phenylpyruvate + L-Glutamate (R00694, EC 2.6.1.1, 2.6.1.9). Catalysed by aspartate aminotransferase: B7017_1925; histidinol-phosphate aminotransferase: B7017_1255; aspartate aminotransferase: B7017_1002.
